380_genome (pavan-kumar-s/community_modelling): pyridoxal 5'-phosphate biosynthesis I
Organism: an organism or community that the file does not name
4 reactions and 3 genes.

1. D-erythrose 4-phosphate:NAD+ oxidoreductase, EC 1.2.1.72
   H2O + NAD + D-Erythrose4-phosphate <=> 2 H+ + NADH + 4-Phosphoerythronate  (cytosol)
   Genes: NODE_7_74362_75369

2. 3-Phosphoserine:2-oxoglutarate aminotransferase, EC 2.6.1.52
   2-Oxoglutarate + phosphoserine <=> L-Glutamate + 3-Phosphonooxypyruvate  (cytosol)
   Genes: NODE_4_187051_188118

3. O-Phospho-4-hydroxy-L-threonine:2-oxoglutarate aminotransferase, EC 2.6.1.52
   2-Oxoglutarate + 4-(Phosphonooxy)-threonine <=> L-Glutamate + 2-Oxo-3-hydroxy-4-phosphobutanoate  (cytosol)
   Genes: NODE_4_187051_188118

4. 1-Deoxy-D-xylulose-5-phosphate pyruvate-lyase (carboxylating), EC 2.2.1.7, 4.1.3.37
   H+ + Pyruvate + Glyceraldehyde3-phosphate => CO2 + 1-deoxy-D-xylulose5-phosphate  (cytosol)
   Genes: NODE_7_319958_321823